One subsystem of GCA_000165735.1 (dienerlab/2026_strain_course), a genome-scale metabolic model of an organism or community that the file does not name: 5 reactions and 3 genes.

1. glutamine racemase, EC 5.1.1.10, 5.1.1.1
   L-Glutamine ⇌ D-Glutamine  (cytosol)
   Genes: GL538187_1_14 or GL538208_1_525 or GL538208_1_68
   KEGG R00579; MetaNetX MNXR106589

2. serine racemase, EC 5.1.1.10, 5.1.1.1
   L-Serine ⇌ D-Serine  (cytosol)
   Genes: GL538187_1_14 or GL538208_1_525 or GL538208_1_68
   KEGG R00589; MetaNetX MNXR104348

3. ornithine racemase, EC 5.1.1.10, 5.1.1.1
   Ornithine ⇌ D-Ornithine  (cytosol)
   Genes: GL538187_1_14 or GL538208_1_525 or GL538208_1_68
   KEGG R00672; MetaNetX MNXR106636

4. 2-Amino-3-mercaptopropionic acid racemase, EC 5.1.1.10, 5.1.1.1
   L-Cysteine ⇌ D-Cysteine  (cytosol)
   Genes: GL538187_1_14 or GL538208_1_525 or GL538208_1_68
   KEGG R00903; MetaNetX MNXR106740

5. amino-acid racemase, EC 5.1.1.10, 5.1.1.1
   L-Amino acid ⇌ D-Amino acid  (cytosol)
   Genes: GL538187_1_14 or GL538208_1_525 or GL538208_1_68
   KEGG R01265; MetaNetX MNXR106895

Genes: GL538187_1_14, GL538208_1_525, GL538208_1_68

Subsystem: staphyloferrin A biosynthesis